A KEGG organism pathway
Organism: Halomonas sp. NyZ770 (Prokaryotes > Bacteria > other Gammaproteobacteria > Halomonas)
Projected from a reference pathway through KEGG orthologs, so not all of it need apply to this organism.
Only part of this genome's gene assignments is listed here.

Reactions:
* Succinate + Quinone => Fumarate + Hydroquinone. Quinone + Succinate <=> Hydroquinone + Fumarate (R02164, EC 1.3.5.1). Catalysed by succinate dehydrogenase flavoprotein subunit: sdhA (LG409_12895); succinate dehydrogenase cytochrome b subunit: sdhC (LG409_12905); succinate dehydrogenase membrane anchor subunit: sdhD (LG409_12900); succinate dehydrogenase flavoprotein subunit: frdA (LG409_16435).

Other genes on the map:
* ccoN (LG409_03435): cytochrome c oxidase cbb3-type subunit I [K00404; EC 7.1.1.9]
* ccoO (LG409_03430): cytochrome c oxidase cbb3-type subunit II [K00405]
* ccoP (LG409_03420): cytochrome c oxidase cbb3-type subunit III [K00406]
* petA (LG409_07070): ubiquinol-cytochrome c reductase iron-sulfur subunit [K00411; EC 7.1.1.8]
* LG409_09555: cytochrome ubiquinol oxidase subunit I [K00425; EC 7.1.1.7]
* cydB (LG409_09550): cytochrome bd ubiquinol oxidase subunit II [K00426; EC 7.1.1.7]
* ppk1 (LG409_03100): polyphosphate kinase [K00937; EC 2.7.4.1]
* ppa (LG409_08245): inorganic pyrophosphatase [K01507; EC 3.6.1.1]
* atpB (LG409_18475): F-type H+-transporting ATPase subunit a [K02108]
* atpE (LG409_18470): F-type H+-transporting ATPase subunit c [K02110]
* atpA (LG409_18455): F-type H+/Na+-transporting ATPase subunit alpha [K02111; EC 7.1.2.2, 7.2.2.1]
* atpD (LG409_18445): F-type H+/Na+-transporting ATPase subunit beta [K02112; EC 7.1.2.2, 7.2.2.1]
* LG409_18440: F0F1 ATP synthase subunit epsilon [K02114]
* atpG (LG409_18450): F-type H+-transporting ATPase subunit gamma [K02115]
* cyoE (LG409_13615): heme o synthase [K02257; EC 2.5.1.141]
* ctaD (LG409_09455): cytochrome c oxidase subunit I [K02274; EC 7.1.1.9]
* coxB (LG409_09460): cytochrome c oxidase subunit II [K02275; EC 7.1.1.9]
* coxB (LG409_10840): cytochrome c oxidase subunit II [K02275; EC 7.1.1.9]
* cyoA (LG409_13635): cytochrome o ubiquinol oxidase subunit II [K02297; EC 7.1.1.3]
* cyoB (LG409_13630): cytochrome o ubiquinol oxidase subunit I [K02298; EC 7.1.1.3]
* cyoC (LG409_13625): cytochrome o ubiquinol oxidase subunit III [K02299]
* cyoD (LG409_13620): cytochrome o ubiquinol oxidase subunit IV [K02300]
* ctaD (LG409_10835): cytochrome c oxidase subunit I+III [K15408; EC 7.1.1.9]

This pathway is Oxidative phosphorylation - Halomonas sp. NyZ770.
KEGG pathway hany00190
Class: Metabolism > Energy metabolism

Modules complete in this genome:
* Cytochrome c oxidase, cbb3-type (M00156)
* Succinate dehydrogenase, prokaryotes (M00149)
* Cytochrome bc1 complex respiratory unit (M00151)
* Cytochrome c oxidase, prokaryotes (M00155)
* Cytochrome o ubiquinol oxidase (M00417)
* F-type ATPase, prokaryotes and chloroplasts (M00157)
